Homologous recombination - Serratia sp. MYb239
KEGG pathway serm03440
Organism: Serratia sp. MYb239 (Prokaryotes > Bacteria > Enterobacteria > Serratia)
Genes are placed on KEGG's reference pathway by orthology. The organism may not use every step.
Class: Genetic Information Processing > Replication and repair

[Genes]
CLM71_19020: single-stranded-DNA-specific exonuclease RecJ [K07462; EC 3.1.-.-]
CLM71_21455: single-stranded DNA-binding protein SSB1 [K03111]
CLM71_00015: DNA replication/repair protein RecF [K03629]
CLM71_18000: DNA repair protein RecO [K03584]
CLM71_05165: recombination protein RecR [K06187]
recA (CLM71_03850): recombinase RecA [K03553]
CLM71_23440: DNA polymerase I [K02335; EC 2.7.7.7]
CLM71_13085: Holliday junction branch migration protein RuvA [K03550]
CLM71_13080: Holliday junction branch migration DNA helicase RuvB [K03551; EC 5.6.2.4]
CLM71_13090: crossover junction endodeoxyribonuclease RuvC [K01159; EC 3.1.21.10]
CLM71_23345: ATP-dependent DNA helicase RecG [K03655; EC 5.6.2.4]
CLM71_18665: exodeoxyribonuclease V subunit beta [K03582; EC 3.1.11.5]
recC (CLM71_18675): exodeoxyribonuclease V subunit gamma [K03583; EC 3.1.11.5]
recD (CLM71_18660): exodeoxyribonuclease V subunit alpha [K03581; EC 3.1.11.5]
CLM71_18455: DNA polymerase III subunit alpha [K02337; EC 2.7.7.7]
CLM71_00010: DNA polymerase III subunit beta [K02338; EC 2.7.7.7]
CLM71_05155: DNA polymerase III subunit gamma/tau [K02343; EC 2.7.7.7]
CLM71_05435: DNA polymerase III subunit delta [K02340; EC 2.7.7.7]
holB (CLM71_09110): DNA polymerase III subunit delta' [K02341; EC 2.7.7.7]
CLM71_04250: DNA polymerase III subunit epsilon [K02342; EC 2.7.7.7]
CLM71_16105: DNA polymerase III subunit epsilon [K02342; EC 2.7.7.7]
CLM71_13520: DNA polymerase III subunit theta [K02345; EC 2.7.7.7]
CLM71_02325: DNA polymerase III subunit chi [K02339; EC 2.7.7.7]
CLM71_02910: DNA polymerase III subunit psi [K02344; EC 2.7.7.7]
CLM71_22965: primosomal protein N' [K04066; EC 5.6.2.4]
CLM71_01810: primosomal replication protein N [K02686]
CLM71_05140: prephenate dehydrogenase [K04067]
